Nucleotide metabolism - Chlamydia trachomatis E/SW3
KEGG pathway ces01232
Organism: Chlamydia trachomatis E/SW3 (Prokaryotes > Bacteria > Chlamydiota > Chlamydia)
The steps and any description are KEGG's general ones. This genome's genes are matched to them by orthology.
Class: Pathway map

Deoxyribonucleotide biosynthesis, ADP/GDP/CDP/UDP => dATP/dGTP/dCTP/dUTP (module M00053, complete in this genome):
(1) ADP => dADP. dADP + Thioredoxin disulfide + H2O <=> Thioredoxin + ADP (R02017, EC 1.17.4.1). Catalysed by ribonucleoside-diphosphate reductase alpha chain: nrdA (ESW3_8421); ribonucleoside-diphosphate reductase beta chain: nrdB (ESW3_8431).
(2) dADP <=> dATP. ATP + dADP <=> ADP + dATP (R01137, EC 2.7.4.6). Catalysed by nucleoside-diphosphate kinase: ndk (ESW3_5101).
(3) New starting compound: GDP => dGDP. dGDP + Thioredoxin disulfide + H2O <=> GDP + Thioredoxin (R02019, EC 1.17.4.1). Catalysed by ribonucleoside-diphosphate reductase alpha chain: nrdA; ribonucleoside-diphosphate reductase beta chain: nrdB.
(4) dGDP <=> dGTP. ATP + dGDP <=> ADP + dGTP (R01857, EC 2.7.4.6). Catalysed by nucleoside-diphosphate kinase: ndk.
(5) New starting compound: CDP => dCDP. dCDP + Thioredoxin disulfide + H2O <=> Thioredoxin + CDP (R02024, EC 1.17.4.1). Catalysed by ribonucleoside-diphosphate reductase alpha chain: nrdA; ribonucleoside-diphosphate reductase beta chain: nrdB.
(6) dCDP <=> dCTP. ATP + dCDP <=> ADP + dCTP (R02326, EC 2.7.4.6). Catalysed by nucleoside-diphosphate kinase: ndk.
(7) New starting compound: UDP <=> dUDP. dUDP + Thioredoxin disulfide + H2O <=> Thioredoxin + UDP (R02018, EC 1.17.4.1). Catalysed by ribonucleoside-diphosphate reductase alpha chain: nrdA; ribonucleoside-diphosphate reductase beta chain: nrdB.
(8) dUDP <=> dUTP. ATP + dUDP <=> ADP + dUTP (R02331, EC 2.7.4.6). Catalysed by nucleoside-diphosphate kinase: ndk.

Pyrimidine ribonucleotide biosynthesis, UMP => UDP/UTP,CDP/CTP (module M00052, complete in this genome):
(1) UMP <=> UDP. ATP + UMP <=> ADP + UDP (R00158, EC 2.7.4.22). Catalysed by uridylate kinase: pyrH (ESW3_6901).
(2) UDP <=> UTP. ATP + UDP <=> ADP + UTP (R00156, EC 2.7.4.6). Catalysed by nucleoside-diphosphate kinase: ndk.
(3) UTP => CTP. ATP + UTP + Ammonia <=> ADP + Orthophosphate + CTP (R00571, EC 6.3.4.2). Catalysed by CTP synthase: pyrG (ESW3_1841). Alternatively: ATP + UTP + L-Glutamine + H2O <=> ADP + Orthophosphate + CTP + L-Glutamate (R00573, EC 6.3.4.2). Catalysed by CTP synthase: pyrG.
(4) CTP <=> CDP. ATP + CDP <=> ADP + CTP (R00570, EC 2.7.4.6). Catalysed by nucleoside-diphosphate kinase: ndk.

Pyrimidine deoxyribonucleotide biosynthesis, UDP => dTTP (module M00938, partly present):
(1) UDP <=> dUDP. Reaction R02018 (nrdA, nrdB), as in step 7 of module M00053.
(2) dUDP <=> dUTP. Reaction R02331 (ndk), as in step 8 of module M00053.
(3) dUTP => dUMP. dUTP + H2O <=> dUMP + Diphosphate (R02100, EC 3.6.1.23). Catalysed by dUTP diphosphatase: dut (ESW3_2941).
(4) dUMP => dTMP. Reaction R02101 or R06613. No gene is listed for this step.
(5) dTMP => dTDP. ATP + dTMP <=> ADP + dTDP (R02094, EC 2.7.4.9). Catalysed by dTMP kinase: tdk (ESW3_1891).
(6) dTDP <=> dTTP. ATP + dTDP <=> ADP + dTTP (R02093, EC 2.7.4.6). Catalysed by nucleoside-diphosphate kinase: ndk.

Adenine ribonucleotide degradation, AMP => Urate (module M00958, partly present):
(1) AMP => IMP. Reaction R00181. No gene is listed for this step.
(2) IMP => Inosine. IMP + H2O <=> Inosine + Orthophosphate (R01126, EC 3.1.3.5). Catalysed by 5'/3'-nucleotidase: surE (ESW3_2191).
(3) From the substrate of step 1: AMP => Adenosine. AMP + H2O <=> Adenosine + Orthophosphate (R00183, EC 3.1.3.5). Catalysed by 5'/3'-nucleotidase: surE.
(4) Adenosine => Inosine. Adenosine + H2O <=> Inosine + Ammonia (R01560, EC 3.5.4.4). Catalysed by purine-nucleoside/S-methyl-5'-thioadenosine phosphorylase / adenosine deaminase: ESW3_0571.
(5) Inosine <=> Hypoxanthine. Inosine + Orthophosphate <=> Hypoxanthine + alpha-D-Ribose 1-phosphate (R01863, EC 2.4.2.1). Catalysed by purine-nucleoside/S-methyl-5'-thioadenosine phosphorylase / adenosine deaminase: ESW3_0571.
(6) Hypoxanthine => Xanthine. Reaction R01768 or R01769. No gene is listed for this step.
(7) Xanthine => Urate. Reaction R02103 or R02107. No gene is listed for this step.

Adenine ribonucleotide biosynthesis, IMP => ADP,ATP (module M00049, partly present):
(1) IMP => N6-(1,2-Dicarboxyethyl)-AMP. Reaction R01135. No gene is listed for this step.
(2) N6-(1,2-Dicarboxyethyl)-AMP => AMP. Reaction R01083. No gene is listed for this step.
(3) AMP <=> ADP. ATP + AMP <=> 2 ADP (R00127, EC 2.7.4.3). Catalysed by adenylate kinase: adk (ESW3_1291).
(4) ADP <=> ATP. ATP + NDP <=> ADP + Nucleoside triphosphate (R00331, EC 2.7.4.6). Catalysed by nucleoside-diphosphate kinase: ndk.

Guanine ribonucleotide biosynthesis, IMP => GDP,GTP (module M00050, partly present):
(1) IMP => Xanthosine 5'-phosphate. Reaction R01130. No gene is listed for this step.
(2) Xanthosine 5'-phosphate => GMP. Reaction R01230 or R01231. No gene is listed for this step.
(3) GMP <=> GDP. ATP + GMP <=> ADP + GDP (R00332, EC 2.7.4.8). Catalysed by guanylate kinase: gmk (ESW3_0301).
(4) GDP <=> GTP. ATP + GDP <=> ADP + GTP (R00330, EC 2.7.4.6). Catalysed by nucleoside-diphosphate kinase: ndk.

Guanine ribonucleotide degradation, GMP => Urate (module M00959, partly present):
(1) GMP => Guanosine. GMP + H2O <=> Guanosine + Orthophosphate (R01227, EC 3.1.3.5). Catalysed by 5'/3'-nucleotidase: surE.
(2) Guanosine <=> Guanine. Guanosine + Orthophosphate <=> Guanine + alpha-D-Ribose 1-phosphate (R02147, EC 2.4.2.1). Catalysed by purine-nucleoside/S-methyl-5'-thioadenosine phosphorylase / adenosine deaminase: ESW3_0571.
(3) Guanine => Xanthine. Reaction R01676. No gene is listed for this step.
(4) Xanthine => Urate. Reaction R02103 or R02107. No gene is listed for this step.

Further reactions:
AMP => Adenine. AMP + H2O <=> Adenine + D-Ribose 5-phosphate (R00182, EC 3.2.2.4). Catalysed by AMP nucleosidase: amn (ESW3_7631).
dGMP => Deoxyguanosine. dGMP + H2O <=> Deoxyguanosine + Orthophosphate (R01968, EC 3.1.3.5). Catalysed by 5'/3'-nucleotidase: surE.
dGMP <=> dGDP. ATP + dGMP <=> ADP + dGDP (R02090, EC 2.7.4.8). Catalysed by guanylate kinase: gmk.
UMP => Uridine. UMP + H2O <=> Uridine + Orthophosphate (R00963, EC 3.1.3.5). Catalysed by 5'/3'-nucleotidase: surE.
CMP => Cytidine. CMP + H2O <=> Cytidine + Orthophosphate (R00511, EC 3.1.3.5). Catalysed by 5'/3'-nucleotidase: surE.
CMP <=> CDP. ATP + CMP <=> ADP + CDP (R00512, EC 2.7.4.25). Catalysed by CMP/dCMP kinase: cmk (ESW3_4611).
dUMP => dUDP. ATP + dUMP <=> ADP + dUDP (R02098, EC 2.7.4.9). Catalysed by dTMP kinase: tdk.
dUMP => Deoxyuridine. dUMP + H2O <=> Deoxyuridine + Orthophosphate (R02102, EC 3.1.3.5). Catalysed by 5'/3'-nucleotidase: surE.
dCMP => Deoxycytidine. dCMP + H2O <=> Deoxycytidine + Orthophosphate (R01664, EC 3.1.3.5). Catalysed by 5'/3'-nucleotidase: surE.
dCMP <=> dCDP. ATP + dCMP <=> ADP + dCDP (R01665, EC 2.7.4.25). Catalysed by CMP/dCMP kinase: cmk.
dCTP => dUTP. dCTP + H2O <=> dUTP + Ammonia (R02325, EC 3.5.4.13). Catalysed by dCTP deaminase: dcd (ESW3_0391).
dTMP => Thymidine. dTMP + H2O <=> Thymidine + Orthophosphate (R01569, EC 3.1.3.5). Catalysed by 5'/3'-nucleotidase: surE.
dTTP => dTMP. dTTP + H2O <=> dTMP + Diphosphate (R11323, EC 3.6.1.-). Catalysed by nucleoside triphosphate pyrophosphatase: ESW3_3541.
Adenosine <=> Adenine. Adenosine + Orthophosphate <=> Adenine + alpha-D-Ribose 1-phosphate (R01561, EC 2.4.2.1). Catalysed by purine-nucleoside/S-methyl-5'-thioadenosine phosphorylase / adenosine deaminase: ESW3_0571.
Xanthosine 5'-phosphate => Xanthosine. Xanthosine 5'-phosphate + H2O <=> Xanthosine + Orthophosphate (R02719, EC 3.1.3.5). Catalysed by 5'/3'-nucleotidase: surE.
UTP => UMP. UTP + H2O <=> UMP + Diphosphate (R00662, EC 3.6.1.-). Catalysed by nucleoside triphosphate pyrophosphatase: ESW3_3541.
CTP => CMP. CTP + H2O <=> CMP + Diphosphate (R00515, EC 3.6.1.-). Catalysed by nucleoside triphosphate pyrophosphatase: ESW3_3541.
XTP => Xanthosine 5'-phosphate. XTP + H2O <=> Xanthosine 5'-phosphate + Diphosphate (R02720, EC 3.6.1.66). Catalysed by XTP/dITP diphosphohydrolase: ESW3_6161.
dIDP <=> dITP. ATP + dIDP <=> ADP + dITP (R03530, EC 2.7.4.6). Catalysed by nucleoside-diphosphate kinase: ndk.
dITP => 2'-Deoxyinosine 5'-phosphate. dITP + H2O <=> 2'-Deoxyinosine 5'-phosphate + Diphosphate (R03531, EC 3.6.1.66). Catalysed by XTP/dITP diphosphohydrolase: ESW3_6161.
2'-Deoxyinosine 5'-phosphate => Deoxyinosine. 2'-Deoxyinosine 5'-phosphate + H2O <=> Deoxyinosine + Orthophosphate (R12958, EC 3.1.3.5). Catalysed by 5'/3'-nucleotidase: surE.
IDP <=> ITP. ATP + IDP <=> ADP + ITP (R00722, EC 2.7.4.6). Catalysed by nucleoside-diphosphate kinase: ndk.
dAMP <=> dADP. ATP + dAMP <=> ADP + dADP (R01547, EC 2.7.4.3). Catalysed by adenylate kinase: adk.
dAMP => Deoxyadenosine. dAMP + H2O <=> Deoxyadenosine + Orthophosphate (R02088, EC 3.1.3.5). Catalysed by 5'/3'-nucleotidase: surE.

Modules complete in this genome:
Pyrimidine ribonucleotide biosynthesis, UMP => UDP/UTP,CDP/CTP (M00052)
Deoxyribonucleotide biosynthesis, ADP/GDP/CDP/UDP => dATP/dGTP/dCTP/dUTP (M00053)
